A KEGG organism pathway
Organism: Xanthomonas sp. CPBF 426 (Prokaryotes > Bacteria > other Gammaproteobacteria > Xanthomonas)
Derived from the reference map by orthology, which does not show that the pathway is active here.
Only part of this genome's gene assignments is listed here.

Reactions:
* Acetyl-CoA <=> Acetoacetyl-CoA. 2 Acetyl-CoA <=> CoA + Acetoacetyl-CoA (R00238, EC 2.3.1.9). Catalysed by acetyl-CoA C-acetyltransferase: XSP_000220.
* (S)-3-Hydroxy-3-methylglutaryl-CoA => Acetoacetate + Acetyl-CoA. (S)-3-Hydroxy-3-methylglutaryl-CoA <=> Acetyl-CoA + Acetoacetate (R01360, EC 4.1.3.4). Catalysed by hydroxymethylglutaryl-CoA lyase: XSP_001908.
* Succinate <=> Fumarate. Quinone + Succinate <=> Hydroquinone + Fumarate (R02164, EC 1.3.5.1). Catalysed by succinate dehydrogenase flavoprotein subunit: XSP_002163; succinate dehydrogenase cytochrome b subunit: sdhC (XSP_002165); succinate dehydrogenase membrane anchor subunit: sdhD (XSP_002164).
* Crotonoyl-CoA => Butanoyl-CoA. Butanoyl-CoA + NAD+ <=> Crotonoyl-CoA + NADH + H+ (R01171, EC 1.3.1.44). Catalysed by enoyl-[acyl-carrier protein] reductase / trans-2-enoyl-CoA reductase (NAD+): XSP_000119.
* Crotonoyl-CoA <=> (S)-3-Hydroxybutanoyl-CoA. (S)-3-Hydroxybutanoyl-CoA <=> Crotonoyl-CoA + H2O (R03026, EC 4.2.1.17). Catalysed by 3-hydroxyacyl-CoA dehydrogenase / enoyl-CoA hydratase / 3-hydroxybutyryl-CoA epimerase: XSP_001352.
* (S)-3-Hydroxybutanoyl-CoA <=> Acetoacetyl-CoA. (S)-3-Hydroxybutanoyl-CoA + NAD+ <=> Acetoacetyl-CoA + NADH + H+ (R01975, EC 1.1.1.35). Catalysed by 3-hydroxyacyl-CoA dehydrogenase / enoyl-CoA hydratase / 3-hydroxybutyryl-CoA epimerase: XSP_001352.
* (S)-3-Hydroxybutanoyl-CoA <=> (R)-3-Hydroxybutanoyl-CoA (R03276, EC 5.1.2.3). Catalysed by 3-hydroxyacyl-CoA dehydrogenase / enoyl-CoA hydratase / 3-hydroxybutyryl-CoA epimerase: XSP_001352.
* (R)-3-Hydroxybutanoyl-CoA <=> Poly-beta-hydroxybutyrate. n (R)-3-Hydroxybutanoyl-CoA <=> Poly-beta-hydroxybutyrate + n CoA (R04254, EC 2.3.1.304). Catalysed by poly[(R)-3-hydroxyalkanoate] polymerase subunit PhaE: phaE (XSP_002194).
* 2-Hydroxyglutarate <=> 2-Hydroxyglutaryl-CoA. Acetyl-CoA + 2-Hydroxyglutarate <=> Acetate + 2-Hydroxyglutaryl-CoA (R04000, EC 2.8.3.12). Catalysed by glutaconate CoA-transferase, subunit A: XSP_000382.

This pathway is Butanoate metabolism - Xanthomonas sp. CPBF 426.
KEGG pathway xaz00650
Class: Metabolism > Carbohydrate metabolism
